A KEGG organism pathway
Organism: Campylobacter jejuni subsp. doylei 269.97 (Prokaryotes > Bacteria > Campylobacterota > Campylobacter)
Derived from the reference map by orthology, which does not show that the pathway is active here.

[Reactions]
* Succinate <=> Fumarate. Quinone + Succinate <=> Hydroquinone + Fumarate (R02164, EC 1.3.5.1). Catalysed by succinate dehydrogenase flavoprotein subunit: frdA (JJD26997_1548); succinate dehydrogenase iron-sulfur subunit: frdB (JJD26997_1547); succinate dehydrogenase subunit C: frdC (JJD26997_1549).
* Pyruvate => (S)-2-Acetolactate. (S)-2-Acetolactate + CO2 <=> 2 Pyruvate (R00226, EC 2.2.1.6). Catalysed by acetolactate synthase I/II/III large subunit: ilvB (JJD26997_1096); acetolactate synthase I/III small subunit: ilvH (JJD26997_1095).
* Pyruvate => Acetyl-CoA. 2 Reduced ferredoxin + Acetyl-CoA + CO2 + 2 H+ <=> 2 Oxidized ferredoxin + Pyruvate + CoA (R01196, EC 1.2.7.1, 1.2.7.11). Catalysed by 2-oxoglutarate/2-oxoacid ferredoxin oxidoreductase subunit alpha: oorA (JJD26997_1394); 2-oxoglutarate/2-oxoacid ferredoxin oxidoreductase subunit beta: oorB (JJD26997_1393); pyruvate-ferredoxin/flavodoxin oxidoreductase: JJD26997_1823.

[Compounds on the reference map, across all species]
Pyruvate; Acetyl-CoA; L-Glutamate; 2-Oxoglutarate; Succinate; Succinyl-CoA; Fumarate; Methanol; Butanoyl-CoA; Acetoacetate; Acetone; Succinate semialdehyde; Butanoic acid; Acetoacetyl-CoA; 4-Aminobutanoate; (S)-3-Hydroxy-3-methylglutaryl-CoA; (R)-Malate; Diacetyl; (R)-Acetoin; Crotonoyl-CoA; 4-Hydroxybutanoic acid; (R)-3-Hydroxybutanoate; (S)-3-Hydroxybutanoyl-CoA; Maleic acid; Butanal; (S)-Acetoin; Propan-2-ol; Vinylacetyl-CoA; Glutaconyl-1-CoA; Butanoylphosphate; 2-Hydroxyglutarate; (R,R)-Butane-2,3-diol; (S,S)-Butane-2,3-diol; 2-Hydroxyglutaryl-CoA; (R)-3-Hydroxybutanoyl-CoA; (R)-3-((R)-3-Hydroxybutanoyloxy)butanoate; (S)-2-Acetolactate; 1-Butanol; Poly-beta-hydroxybutyrate; 3-Butynoate; 3-Butyn-1-al; 3-Butyn-1-ol; 4-Hydroxybutyryl-CoA; Methyl acetate; meso-2,3-Butanediol; Propane; Butane

This pathway is Butanoate metabolism - Campylobacter jejuni subsp. doylei 269.97.
KEGG pathway cjd00650
Class: Metabolism > Carbohydrate metabolism

[Related pathways]
* Glycolysis / Gluconeogenesis; Citrate cycle (TCA cycle); Alanine, aspartate and glutamate metabolism; Arginine and proline metabolism; Pyruvate metabolism; Vitamin B6 metabolism
